A KEGG organism pathway
Organism: Microbacterium protaetiae (Prokaryotes > Bacteria > Actinomycetota > Microbacterium) (part 6 of 7)
Derived from the reference map by orthology, which does not show that the pathway is active here.

Further reactions
* Dimethylallyl diphosphate <=> tRNA containing 6-isopentenyladenosine. Dimethylallyl diphosphate + tRNA adenine <=> Diphosphate + tRNA containing 6-isopentenyladenosine (R01122, EC 2.5.1.75). Catalysed by tRNA dimethylallyltransferase: miaA (ET475_12965).
* 3-Methyl-2-oxobutanoic acid <=> L-Valine. L-Valine + Pyruvate <=> 3-Methyl-2-oxobutanoic acid + L-Alanine (R01215, EC 2.6.1.66). Catalysed by alanine-synthesizing transaminase: ET475_12190.
* 3-Methyl-2-oxobutanoic acid <=> L-Valine. L-Valine + H2O + NAD+ <=> 3-Methyl-2-oxobutanoic acid + Ammonia + NADH + H+ (R01434, EC 1.4.1.9). Catalysed by leucine dehydrogenase: ET475_00660.
* 3-Methyl-2-oxobutanoic acid <=> [Dihydrolipoyllysine-residue (2-methylpropanoyl)transferase] S-(2-methylpropanoyl)dihydrolipoyllysine. 3-Methyl-2-oxobutanoic acid + Enzyme N6-(lipoyl)lysine <=> [Dihydrolipoyllysine-residue (2-methylpropanoyl)transferase] S-(2-methylpropanoyl)dihydrolipoyllysine + CO2 (R01701, EC 1.2.4.4). Catalysed by 2-oxoisovalerate dehydrogenase E1 component subunit alpha: ET475_05540, pdhA; 2-oxoisovalerate dehydrogenase E1 component subunit beta: ET475_05535, ET475_17050.
* 2-Oxobutanoate <=> 2-(alpha-Hydroxypropyl)thiamine diphosphate. 2-Oxobutanoate + Thiamin diphosphate <=> 2-(alpha-Hydroxypropyl)thiamine diphosphate + CO2 (R10996, EC 1.2.4.4). Catalysed by 2-oxoisovalerate dehydrogenase E1 component subunit alpha: ET475_05540, pdhA; 2-oxoisovalerate dehydrogenase E1 component subunit beta: ET475_05535, ET475_17050.
* 2-(alpha-Hydroxypropyl)thiamine diphosphate <=> Enzyme N6-(S-propyldihydrolipoyl)lysine. 2-(alpha-Hydroxypropyl)thiamine diphosphate + Enzyme N6-(lipoyl)lysine <=> Enzyme N6-(S-propyldihydrolipoyl)lysine + Thiamin diphosphate (R10997, EC 1.2.4.4). Catalysed by 2-oxoisovalerate dehydrogenase E1 component subunit alpha: ET475_05540, pdhA; 2-oxoisovalerate dehydrogenase E1 component subunit beta: ET475_05535, ET475_17050.
* (S)-3-Methyl-2-oxopentanoic acid <=> L-Isoleucine. L-Isoleucine + NAD+ + H2O <=> (S)-3-Methyl-2-oxopentanoic acid + Ammonia + NADH + H+ (R02196, EC 1.4.1.9). Catalysed by leucine dehydrogenase: ET475_00660.
* (S)-3-Methyl-2-oxopentanoic acid <=> [Dihydrolipoyllysine-residue (2-methylpropanoyl)transferase] S-(2-methylbutanoyl)dihydrolipoyllysine. (S)-3-Methyl-2-oxopentanoic acid + Enzyme N6-(lipoyl)lysine <=> [Dihydrolipoyllysine-residue (2-methylpropanoyl)transferase] S-(2-methylbutanoyl)dihydrolipoyllysine + CO2 (R04225, EC 1.2.4.4). Catalysed by 2-oxoisovalerate dehydrogenase E1 component subunit alpha: ET475_05540, pdhA; 2-oxoisovalerate dehydrogenase E1 component subunit beta: ET475_05535, ET475_17050.
* (S)-2-Methylbutanoyl-CoA <=> [Dihydrolipoyllysine-residue (2-methylpropanoyl)transferase] S-(2-methylbutanoyl)dihydrolipoyllysine. (S)-2-Methylbutanoyl-CoA + Enzyme N6-(dihydrolipoyl)lysine <=> CoA + [Dihydrolipoyllysine-residue (2-methylpropanoyl)transferase] S-(2-methylbutanoyl)dihydrolipoyllysine (R03174, EC 2.3.1.168). Catalysed by 2-oxoisovalerate dehydrogenase E2 component (dihydrolipoyl transacylase): ET475_05530, ET475_17045.
* alpha-D-Glucose <=> D-Fructose (R00878, EC 5.3.1.5). Catalysed by xylose isomerase: ET475_05980.
* D-Fructose <=> D-Fructose 6-phosphate. ATP + D-Fructose <=> ADP + D-Fructose 6-phosphate (R00760, EC 2.7.1.4). Catalysed by fructokinase: ET475_10980.
* D-Fructose 1-phosphate <=> Glycerone phosphate. D-Fructose 1-phosphate <=> Glycerone phosphate + D-Glyceraldehyde (R02568, EC 4.1.2.13). Catalysed by fructose-bisphosphate aldolase, class II: fbaA.
* D-Fructose 1-phosphate <=> D-Fructose 1,6-bisphosphate. ATP + D-Fructose 1-phosphate <=> ADP + D-Fructose 1,6-bisphosphate (R13203, EC 2.7.1.56). Catalysed by 1-phosphofructokinase: ET475_05580.
* D-Fructose <=> D-Fructose 1-phosphate. Protein N(pi)-phospho-L-histidine + D-Fructose <=> Protein histidine + D-Fructose 1-phosphate (R03232, EC 2.7.1.202). Catalysed by fructose PTS system EIIBC or EIIC component: ET475_05575.
* alpha-D-Glucose <=> beta-D-Glucose (R01602, EC 5.1.3.3). Catalysed by aldose 1-epimerase: ET475_10175.
* beta-D-Glucose <=> beta-D-Glucose 6-phosphate. ATP + beta-D-Glucose <=> ADP + beta-D-Glucose 6-phosphate (R01600, EC 2.7.1.2). Catalysed by glucokinase: ET475_04735; glucokinase: ET475_02290.
* beta-D-Glucose <=> beta-D-Glucose 6-phosphate. Polyphosphate + beta-D-Glucose <=> Polyphosphate + beta-D-Glucose 6-phosphate (R02187, EC 2.7.1.63). Catalysed by polyphosphate glucokinase: ET475_15980.
* CTP <=> CMP. CTP + H2O <=> CMP + Diphosphate (R00515, EC 3.6.1.-). Catalysed by nucleoside triphosphate pyrophosphatase: ET475_11700.
* CMP <=> Cytidine. CMP + H2O <=> Cytidine + Orthophosphate (R00511, EC 3.1.3.5). Catalysed by 5'-nucleotidase: ET475_02630, ET475_05885; 5'-nucleotidase: ET475_04730.
* Cytidine <=> Uridine. Cytidine + H2O <=> Uridine + Ammonia (R01878, EC 3.5.4.5). Catalysed by cytidine deaminase: ET475_01630.
* CDP <=> CMP. ATP + CMP <=> ADP + CDP (R00512, EC 2.7.4.25). Catalysed by CMP/dCMP kinase: cmk (ET475_13260).
* dCTP <=> dUTP. dCTP + H2O <=> dUTP + Ammonia (R02325, EC 3.5.4.13). Catalysed by dCTP deaminase: ET475_05195.
* dUDP <=> dUMP. ATP + dUMP <=> ADP + dUDP (R02098, EC 2.7.4.9). Catalysed by dTMP kinase: ET475_01390.
* dUTP <=> UTP. UTP + Formate <=> dUTP + CO2 + H2O (R11635, EC 1.1.98.6). Catalysed by ribonucleoside-triphosphate reductase (formate): ET475_07475.
* CTP <=> dCTP. CTP + Formate <=> dCTP + CO2 + H2O (R11636, EC 1.1.98.6). Catalysed by ribonucleoside-triphosphate reductase (formate): ET475_07475.
* Cadaverine <=> 5-Aminopentanal. Cadaverine + H2O + Oxygen <=> 5-Aminopentanal + Ammonia + Hydrogen peroxide (R06740, EC 1.4.3.21). Catalysed by primary-amine oxidase: ET475_01910.
* L-Serine <=> Dehydroalanine. L-Serine <=> Dehydroalanine + H2O (R00590, EC 4.3.1.17). Catalysed by L-serine dehydratase: ET475_10255.
* L-Serine <=> L-Cysteine. L-Serine + Hydrogen sulfide <=> L-Cysteine + H2O (R00891, EC 4.2.1.22). Catalysed by cystathionine beta-synthase: ET475_04795.
* L-Serine <=> 5,10-Methylenetetrahydromethanopterin. L-Serine + 5,6,7,8-Tetrahydromethanopterin <=> 5,10-Methylenetetrahydromethanopterin + Glycine + H2O (R09099, EC 2.1.2.1). Catalysed by glycine hydroxymethyltransferase: ET475_02235.
* Chitin <=> N-Acetyl-D-glucosamine. Chitin + H2O <=> N-Acetyl-D-glucosamine + Chitin (R01206, EC 3.2.1.14). Catalysed by chitinase: ET475_07640.
* Chitin <=> Chitobiose. Chitin + H2O <=> Chitobiose + Chitin (R02334, EC 3.2.1.14). Catalysed by chitinase: ET475_07640.
* Chitobiose <=> N-Acetyl-D-glucosamine. Chitobiose + H2O <=> 2 N-Acetyl-D-glucosamine (R00022, EC 3.2.1.52). Catalysed by hexosaminidase: ET475_02245.
* Uroporphyrinogen I <=> Coproporphyrinogen I. Uroporphyrinogen I <=> Coproporphyrinogen I + 4 CO2 (R04972, EC 4.1.1.37). Catalysed by uroporphyrinogen decarboxylase: hemE.
* Heme <=> Heme O. Heme + H2O + trans,trans-Farnesyl diphosphate <=> Heme O + Diphosphate (R07411, EC 2.5.1.141). Catalysed by heme o synthase: cyoE (ET475_10910), ET475_17220.
* Heme O <=> Heme A. Heme O + H2O + 2 Acceptor <=> Heme A + 2 Reduced acceptor (R07412, EC 1.17.99.9). Catalysed by heme a synthase: ET475_17215.
* Heme <=> Biliverdin. Heme + 6 Reduced ferredoxin + 3 Oxygen + 6 H+ <=> Biliverdin + Fe2+ + CO + 6 Oxidized ferredoxin + 3 H2O (R11579, EC 1.14.15.20). Catalysed by heme oxygenase (biliverdin-producing, ferredoxin): ET475_05420.
* Hydroxyproline <=> L-1-Pyrroline-3-hydroxy-5-carboxylate. Hydroxyproline + NAD+ <=> L-1-Pyrroline-3-hydroxy-5-carboxylate + NADH + H+ (R03291, EC 1.5.1.2). Catalysed by pyrroline-5-carboxylate reductase: ET475_10585.
* Hydroxyproline <=> L-1-Pyrroline-3-hydroxy-5-carboxylate. Hydroxyproline + NADP+ <=> L-1-Pyrroline-3-hydroxy-5-carboxylate + NADPH + H+ (R03293, EC 1.5.1.2). Catalysed by pyrroline-5-carboxylate reductase: ET475_10585.
* alpha-D-Ribose 1-phosphate <=> D-Ribose 5-phosphate (R01057, EC 5.4.2.2). Catalysed by phosphoglucomutase: ET475_09855.
* UMP <=> UTP. UTP + H2O <=> UMP + Diphosphate (R00662, EC 3.6.1.-). Catalysed by nucleoside triphosphate pyrophosphatase: ET475_11700.
* UMP <=> Uridine. UMP + H2O <=> Uridine + Orthophosphate (R00963, EC 3.1.3.5). Catalysed by 5'-nucleotidase: ET475_02630, ET475_05885; 5'-nucleotidase: ET475_04730.
* UMP <=> Uracil. UMP + Diphosphate <=> Uracil + 5-Phospho-alpha-D-ribose 1-diphosphate (R00966, EC 2.4.2.9). Catalysed by uracil phosphoribosyltransferase: ET475_10555; pyrimidine operon attenuation protein / uracil phosphoribosyltransferase: pyrR (ET475_15485).
* Thiamin diphosphate <=> Thiamin monophosphate. Thiamin diphosphate + H2O <=> Thiamin monophosphate + Orthophosphate (R00615, EC 3.6.1.-). Catalysed by ribosome biogenesis GTPase / thiamine phosphate phosphatase: rsgA.
* Thiamin diphosphate <=> Thiamin triphosphate. Thiamin diphosphate + ADP <=> Thiamin triphosphate + AMP (R11319, EC 2.7.4.3). Catalysed by adenylate kinase: ET475_02810.
* Inositol 1-phosphate <=> myo-Inositol. Inositol 1-phosphate + H2O <=> myo-Inositol + Orthophosphate (R01185, EC 3.1.3.25). Catalysed by myo-inositol-1(or 4)-monophosphatase: ET475_01585, ET475_03770, ET475_03790, ET475_11030.
* myo-Inositol <=> 2,4,6/3,5-Pentahydroxycyclohexanone. myo-Inositol + NAD+ <=> 2,4,6/3,5-Pentahydroxycyclohexanone + NADH + H+ (R01183, EC 1.1.1.18). Catalysed by myo-inositol 2-dehydrogenase / D-chiro-inositol 1-dehydrogenase: ET475_03740, iolG (ET475_06380), ET475_06385.
* 2,4,6/3,5-Pentahydroxycyclohexanone <=> 3D-3,5/4-Trihydroxycyclohexane-1,2-dione. 2,4,6/3,5-Pentahydroxycyclohexanone <=> 3D-3,5/4-Trihydroxycyclohexane-1,2-dione + H2O (R02782, EC 4.2.1.44). Catalysed by inosose dehydratase: ET475_03735, ET475_06390.
* 3D-3,5/4-Trihydroxycyclohexane-1,2-dione <=> 5-Deoxy-D-glucuronate. 3D-3,5/4-Trihydroxycyclohexane-1,2-dione + H2O <=> 5-Deoxy-D-glucuronate (R08603, EC 3.7.1.22). Catalysed by 3D-(3,5/4)-trihydroxycyclohexane-1,2-dione acylhydrolase (decyclizing): iolD (ET475_03725), iolD (ET475_06370).
* 5-Deoxy-D-glucuronate <=> 2-Deoxy-5-keto-D-gluconic acid (R08503, EC 5.3.1.30). Catalysed by 5-deoxy-glucuronate isomerase: iolB (ET475_03730), iolB (ET475_06345).
* 4-Hydroxybenzoate <=> 4-Hydroxybenzaldehyde. 4-Hydroxybenzaldehyde + NAD+ + H2O <=> 4-Hydroxybenzoate + NADH + H+ (R01293, EC 1.2.1.28). Catalysed by benzaldehyde dehydrogenase (NAD): ET475_10305.
* 4-Hydroxybenzoate <=> 3,4-Dihydroxybenzoate. 4-Hydroxybenzoate + Oxygen + NADPH + H+ <=> 3,4-Dihydroxybenzoate + NADP+ + H2O (R01298, EC 1.14.13.2). Catalysed by p-hydroxybenzoate 3-monooxygenase: ET475_04440.
* 2-Polyprenyl-6-methoxy-1,4-benzoquinone <=> 2-Polyprenyl-3-methyl-6-methoxy-1,4-benzoquinone. 2-Polyprenyl-6-methoxy-1,4-benzoquinone + S-Adenosyl-L-methionine <=> 2-Polyprenyl-3-methyl-6-methoxy-1,4-benzoquinone + S-Adenosyl-L-homocysteine (R08774). Catalysed by demethylmenaquinone methyltransferase / 2-methoxy-6-polyprenyl-1,4-benzoquinol methylase: ET475_10925.
* meso-2,6-Diaminoheptanedioate <=> UDP-N-acetylmuramoyl-L-alanyl-gamma-D-glutamyl-meso-2,6-diaminopimelate. ATP + UDP-N-acetylmuramoyl-L-alanyl-D-glutamate + meso-2,6-Diaminoheptanedioate <=> ADP + Orthophosphate + UDP-N-acetylmuramoyl-L-alanyl-gamma-D-glutamyl-meso-2,6-diaminopimelate (R02788, EC 6.3.2.13). Catalysed by UDP-N-acetylmuramoyl-L-alanyl-D-glutamate--2,6-diaminopimelate ligase: ET475_00790.
* UDP-N-acetylmuramoyl-L-alanyl-gamma-D-glutamyl-meso-2,6-diaminopimelate <=> UDP-N-acetylmuramoyl-L-alanyl-D-glutamyl-6-carboxy-L-lysyl-D-alanyl-D-alanine. ATP + UDP-N-acetylmuramoyl-L-alanyl-gamma-D-glutamyl-meso-2,6-diaminopimelate + D-Alanyl-D-alanine <=> ADP + Orthophosphate + UDP-N-acetylmuramoyl-L-alanyl-D-glutamyl-6-carboxy-L-lysyl-D-alanyl-D-alanine (R04617, EC 6.3.2.10). Catalysed by UDP-N-acetylmuramoyl-tripeptide--D-alanyl-D-alanine ligase: ET475_17545.
* UDP-N-acetylmuramoyl-L-alanyl-D-glutamyl-6-carboxy-L-lysyl-D-alanyl-D-alanine <=> Undecaprenyl-diphospho-N-acetylmuramoyl-L-alanyl-D-glutamyl-meso-2,6-diaminopimeloyl-D-alanyl-D-alanine. UDP-N-acetylmuramoyl-L-alanyl-D-glutamyl-6-carboxy-L-lysyl-D-alanyl-D-alanine + di-trans,poly-cis-Undecaprenyl phosphate <=> UMP + Undecaprenyl-diphospho-N-acetylmuramoyl-L-alanyl-D-glutamyl-meso-2,6-diaminopimeloyl-D-alanyl-D-alanine (R05630, EC 2.7.8.13). Catalysed by phospho-N-acetylmuramoyl-pentapeptide-transferase: ET475_17540.
* Undecaprenyl-diphospho-N-acetylmuramoyl-L-alanyl-D-glutamyl-meso-2,6-diaminopimeloyl-D-alanyl-D-alanine <=> Undecaprenyl-diphospho-N-acetylmuramoyl-(N-acetylglucosamine)-L-alanyl-D-glutamyl-meso-2,6-diaminopimeloyl-D-alanyl-D-alanine. Undecaprenyl-diphospho-N-acetylmuramoyl-L-alanyl-D-glutamyl-meso-2,6-diaminopimeloyl-D-alanyl-D-alanine + UDP-N-acetyl-alpha-D-glucosamine <=> Undecaprenyl-diphospho-N-acetylmuramoyl-(N-acetylglucosamine)-L-alanyl-D-glutamyl-meso-2,6-diaminopimeloyl-D-alanyl-D-alanine + UDP (R05032, EC 2.4.1.227). Catalysed by UDP-N-acetylglucosamine--N-acetylmuramyl-(pentapeptide) pyrophosphoryl-undecaprenol N-acetylglucosamine transferase: ET475_17525.
* Sucrose <=> D-Glucose + D-Fructose. Sucrose + H2O <=> D-Fructose + D-Glucose (R00801, EC 3.2.1.20). Catalysed by alpha-glucosidase: ET475_03160, ET475_07320, ET475_09880.
* alpha,alpha-Trehalose <=> D-Glucose. alpha,alpha-Trehalose + Orthophosphate <=> D-Glucose + beta-D-Glucose 1-phosphate (R02727, EC 2.4.1.64). Catalysed by alpha,alpha-trehalose phosphorylase: ET475_01515.
* UDP-glucose <=> alpha,alpha'-Trehalose 6-phosphate. UDP-glucose + alpha-D-Glucose 6-phosphate <=> UDP + alpha,alpha'-Trehalose 6-phosphate (R02737, EC 2.4.1.15). Catalysed by trehalose 6-phosphate synthase: otsA (ET475_14605).
* alpha,alpha'-Trehalose 6-phosphate <=> alpha,alpha-Trehalose. alpha,alpha'-Trehalose 6-phosphate + H2O <=> alpha,alpha-Trehalose + Orthophosphate (R02778, EC 3.1.3.12). Catalysed by trehalose 6-phosphate phosphatase: otsB (ET475_14610).
* Cellobiose <=> D-Glucose. Cellobiose + H2O <=> 2 D-Glucose (R00306, EC 3.2.1.21). Catalysed by beta-glucosidase: ET475_02940, ET475_07740, ET475_07745, ET475_09545, ET475_16315; beta-glucosidase: ET475_03380, ET475_04650, ET475_07365, ET475_09495, ET475_16220.
* Cellulose <=> Cellodextrin. Cellulose + H2O <=> Cellulose + Cellodextrin (R11307, EC 3.2.1.4). Catalysed by endoglucanase: ET475_09105.
* Cellodextrin <=> Cellobiose. Cellodextrin + (n-2) H2O <=> (n-2) D-Glucose + Cellobiose (R02887, EC 3.2.1.21). Catalysed by beta-glucosidase: ET475_02940, ET475_07740, ET475_07745, ET475_09545, ET475_16315; beta-glucosidase: ET475_03380, ET475_04650, ET475_07365, ET475_09495, ET475_16220.
* Cellodextrin <=> Cellobiose (R11308, EC 3.2.1.4). Catalysed by endoglucanase: ET475_09105.
* beta-D-Glucoside <=> D-Glucose. beta-D-Glucoside + H2O <=> D-Glucose + ROH (R03527, EC 3.2.1.21). Catalysed by beta-glucosidase: ET475_02940, ET475_07740, ET475_07745, ET475_09545, ET475_16315; beta-glucosidase: ET475_03380, ET475_04650, ET475_07365, ET475_09495, ET475_16220.
* D-Glucuronolactone <=> D-Glucarate. D-Glucuronolactone + NAD+ + 2 H2O <=> D-Glucarate + NADH + H+ (R02957, EC 1.2.1.3). Catalysed by aldehyde dehydrogenase (NAD+): ET475_12690.
* 5-Dehydro-4-deoxy-D-glucarate <=> 2,5-Dioxopentanoate. 5-Dehydro-4-deoxy-D-glucarate <=> 2,5-Dioxopentanoate + H2O + CO2 (R02279, EC 4.2.1.41). Catalysed by 5-dehydro-4-deoxyglucarate dehydratase: ET475_03190.
* L-Gulonate <=> D-Fructuronate. L-Gulonate + NAD+ <=> D-Fructuronate + NADH + H+ (R10848, EC 1.1.1.380). Catalysed by L-gulonate 5-dehydrogenase: ET475_04335.
* L-Xylulose <=> L-Xylulose 1-phosphate. ATP + L-Xylulose <=> ADP + L-Xylulose 1-phosphate (R01902, EC 2.7.1.5). Catalysed by rhamnulokinase: ET475_03305.
* L-Arabinose <=> L-Ribulose (R01761, EC 5.3.1.4). Catalysed by L-arabinose isomerase: ET475_10155.
* Indole-3-acetaldehyde <=> Indole-3-acetate. Indole-3-acetaldehyde + NAD+ + H2O <=> Indole-3-acetate + NADH + H+ (R02678, EC 1.2.1.3). Catalysed by aldehyde dehydrogenase (NAD+): ET475_12690.
* (Indol-3-yl)acetamide <=> Indole-3-acetate. (Indol-3-yl)acetamide + H2O <=> Indole-3-acetate + Ammonia (R03096, EC 3.5.1.4). Catalysed by amidase: ET475_11570.
* Phenylacetyl-CoA <=> Phenylacetic acid. Phenylacetyl-CoA + H2O <=> Phenylacetic acid + CoA (R09840, EC 3.1.2.-). Catalysed by acyl-CoA thioesterase: paaI (ET475_00885).
* 3-Oxoadipyl-CoA <=> 3-Oxoadipate. Succinyl-CoA + 3-Oxoadipate <=> Succinate + 3-Oxoadipyl-CoA (R02990, EC 2.8.3.6). Catalysed by 3-oxoadipate CoA-transferase, alpha subunit: ET475_04300; 3-oxoadipate CoA-transferase, beta subunit: ET475_04295.
* L-Formylkynurenine <=> Formylanthranilate. L-Formylkynurenine + H2O <=> Formylanthranilate + L-Alanine (R03936, EC 3.7.1.3). Catalysed by kynureninase: ET475_08025.
* Anthranilate <=> L-Kynurenine. L-Kynurenine + H2O <=> Anthranilate + L-Alanine (R00987, EC 3.7.1.3). Catalysed by kynureninase: ET475_08025.
* 3-Hydroxyanthranilate <=> Cinnavalininate. 2 3-Hydroxyanthranilate + 4 Oxygen <=> Cinnavalininate + 2 Superoxide + 2 Hydrogen peroxide + 2 H+ (R02670, EC 1.11.1.21). Catalysed by catalase-peroxidase: katG.
* Nicotinate D-ribonucleotide <=> Nicotinate. Nicotinate D-ribonucleotide + Diphosphate + ADP + Orthophosphate <=> Nicotinate + 5-Phospho-alpha-D-ribose 1-diphosphate + ATP + H2O + H+ (R01724, EC 6.3.4.21). Catalysed by nicotinate phosphoribosyltransferase: ET475_14395.
* Nicotinate <=> Nicotinamide. Nicotinamide + H2O <=> Nicotinate + Ammonia (R01268, EC 3.5.1.19). Catalysed by nicotinamidase/pyrazinamidase: ET475_01355.
* Nicotinate D-ribonucleotide <=> Deamino-NAD+. Deamino-NAD+ + H2O <=> AMP + Nicotinate D-ribonucleotide (R03004, EC 3.6.1.22). Catalysed by NAD+ diphosphatase: ET475_14270.
* Nicotinate D-ribonucleotide <=> Nicotinate D-ribonucleoside. Nicotinate D-ribonucleotide + H2O <=> Nicotinate D-ribonucleoside + Orthophosphate (R03346, EC 3.1.3.5). Catalysed by 5'-nucleotidase: ET475_02630, ET475_05885; 5'-nucleotidase: ET475_04730.
* Nicotinate D-ribonucleoside <=> Nicotinate. Nicotinate D-ribonucleoside + Orthophosphate <=> Nicotinate + alpha-D-Ribose 1-phosphate + H+ (R02295, EC 2.4.2.1). Catalysed by purine-nucleoside phosphorylase: ET475_11680.
* NAD+ <=> NADP+. ATP + NAD+ <=> ADP + NADP+ (R00104, EC 2.7.1.23). Catalysed by NAD+ kinase: ET475_13205.
* NAD+ <=> NADP+. NADPH + NAD+ + H+ <=> NADP+ + NADH + H+ (R13176, EC 7.1.1.1). Catalysed by proton-translocating NAD(P)+ transhydrogenase subunit alpha: ET475_04805; proton-translocating NAD(P)+ transhydrogenase subunit beta: ET475_04810.
* dGDP <=> dGTP. dGTP + Pyruvate <=> dGDP + Phosphoenolpyruvate (R01858, EC 2.7.1.40). Catalysed by pyruvate kinase: pyk.
* dGDP <=> dGMP. ATP + dGMP <=> ADP + dGDP (R02090, EC 2.7.4.8). Catalysed by guanylate kinase: ET475_15450.
* dCDP <=> dCMP. ATP + dCMP <=> ADP + dCDP (R01665, EC 2.7.4.25). Catalysed by CMP/dCMP kinase: cmk.
* 4-Methyl-2-oxopentanoate <=> L-Leucine. L-Leucine + H2O + NAD+ <=> 4-Methyl-2-oxopentanoate + Ammonia + NADH + H+ (R01088, EC 1.4.1.9). Catalysed by leucine dehydrogenase: ET475_00660.
* Links Enzyme N6-(lipoyl)lysine + 4-Methyl-2-oxopentanoate and [Dihydrolipoyllysine-residue (2-methylpropanoyl)transferase] S-(3-methylbutanoyl)dihydrolipoyllysine. 4-Methyl-2-oxopentanoate + Enzyme N6-(lipoyl)lysine <=> [Dihydrolipoyllysine-residue (2-methylpropanoyl)transferase] S-(3-methylbutanoyl)dihydrolipoyllysine + CO2 (R01702, EC 1.2.4.4). Catalysed by 2-oxoisovalerate dehydrogenase E1 component subunit alpha: ET475_05540, pdhA; 2-oxoisovalerate dehydrogenase E1 component subunit beta: ET475_05535, ET475_17050.
* L-Alanine <=> Pyruvate. L-Alanine + NAD+ + H2O <=> Pyruvate + Ammonia + NADH + H+ (R00396, EC 1.4.1.1). Catalysed by alanine dehydrogenase: ald (ET475_00825).
* L-Alanine <=> D-Alanine (R00401, EC 5.1.1.1). Catalysed by alanine racemase: alr (ET475_02090), alr (ET475_02700), ET475_15890, ET475_15895.
* 2,3-Dihydroxytoluene <=> 2-Hydroxy-6-keto-2,4-heptadienoate. 2,3-Dihydroxytoluene + Oxygen <=> 2-Hydroxy-6-keto-2,4-heptadienoate (R04089, EC 1.13.11.2). Catalysed by catechol 2,3-dioxygenase: ET475_04270; catechol 2,3-dioxygenase: ET475_06240.
* 4-Guanidinobutanamide <=> 4-Guanidinobutanoate. 4-Guanidinobutanamide + H2O <=> 4-Guanidinobutanoate + Ammonia (R03180, EC 3.5.1.4). Catalysed by amidase: ET475_11570.
* Indole <=> L-Tryptophan. L-Serine + Indole <=> L-Tryptophan + H2O (R00674, EC 4.2.1.20). Catalysed by tryptophan synthase alpha chain: ET475_15375; tryptophan synthase beta chain: trpB.
* 3-Dehydroshikimate <=> Shikimate. Shikimate + NAD+ <=> 3-Dehydroshikimate + NADH + H+ (R06847, EC 1.1.1.24). Catalysed by quinate/shikimate dehydrogenase (NAD+): ET475_04355.
* Pyridoxamine phosphate <=> Pyridoxamine. ATP + Pyridoxamine <=> ADP + Pyridoxamine phosphate (R02493, EC 2.7.1.35). Catalysed by pyridoxine kinase: pdxY.
* D-Gluconic acid <=> 6-Phospho-D-gluconate. ATP + D-Gluconic acid <=> ADP + 6-Phospho-D-gluconate (R01737, EC 2.7.1.12). Catalysed by gluconokinase: ET475_06885, ET475_07760.
* 2-Dehydro-3-deoxy-D-gluconate <=> (4S)-4,6-Dihydroxy-2,5-dioxohexanoate. 2-Dehydro-3-deoxy-D-gluconate + NAD+ <=> (4S)-4,6-Dihydroxy-2,5-dioxohexanoate + NADH + H+ (R01542, EC 1.1.1.127). Catalysed by 2-dehydro-3-deoxy-D-gluconate 5-dehydrogenase: kduD (ET475_09815).
* O-Phospho-L-serine <=> L-Cysteine. O-Phospho-L-serine + Hydrogen sulfide <=> L-Cysteine + Orthophosphate (R07274, EC 2.5.1.47). Catalysed by cysteine synthase: ET475_06480, cysK.
* Androstenedione <=> Androsta-1,4-diene-3,17-dione. Androstenedione + Acceptor <=> Androsta-1,4-diene-3,17-dione + Reduced acceptor (R09884, EC 1.3.99.4). Catalysed by 3-oxosteroid 1-dehydrogenase: ET475_04340.
* Thymine <=> Thymidine. Thymidine + Orthophosphate <=> Thymine + 2-Deoxy-D-ribose 1-phosphate (R01570, EC 2.4.2.4). Catalysed by thymidine phosphorylase: ET475_01625.
* Thymidine <=> dTMP. ATP + Thymidine <=> ADP + dTMP (R01567, EC 2.7.1.21). Catalysed by thymidine kinase: ET475_01480.
* dTTP <=> dTMP. dTTP + H2O <=> dTMP + Diphosphate (R11323, EC 3.6.1.-). Catalysed by nucleoside triphosphate pyrophosphatase: ET475_11700.
* Thymidine <=> dTMP. dTMP + H2O <=> Thymidine + Orthophosphate (R01569, EC 3.1.3.5). Catalysed by 5'-nucleotidase: ET475_02630, ET475_05885; 5'-nucleotidase: ET475_04730.
* 3-Oxopimeloyl-CoA <=> Glutaryl-CoA. 3-Oxopimeloyl-CoA + CoA <=> Glutaryl-CoA + Acetyl-CoA (R05586, EC 2.3.1.16). Catalysed by acetyl-CoA acyltransferase: ET475_03625, ET475_15815.
* Biotin <=> Biotinyl-5'-AMP. ATP + Biotin <=> Diphosphate + Biotinyl-5'-AMP (R01074, EC 6.3.4.15). Catalysed by BirA family transcriptional regulator, biotin operon repressor / biotin---[acetyl-CoA-carboxylase] ligase: ET475_11735.
* Biotinyl-5'-AMP <=> Holo-[carboxylase]. Biotinyl-5'-AMP + Apo-[carboxylase] <=> AMP + Holo-[carboxylase] (R05145, EC 6.3.4.15). Catalysed by BirA family transcriptional regulator, biotin operon repressor / biotin---[acetyl-CoA-carboxylase] ligase: ET475_11735.
* HCO3- <=> CO2. HCO3- + H+ <=> CO2 + H2O (R10092, EC 4.2.1.1). Catalysed by carbonic anhydrase: ET475_13730.
* ADP-glucose <=> alpha-Maltose 1-phosphate. ADP-glucose + D-Glucose 1-phosphate <=> ADP + alpha-Maltose 1-phosphate (R11530, EC 2.4.1.342). Catalysed by alpha-maltose-1-phosphate synthase: glgA (ET475_17085).
* alpha-Maltose 1-phosphate <=> Amylose. alpha-Maltose 1-phosphate + Amylose(n) <=> Orthophosphate + Amylose(n+2) (R09994, EC 2.4.99.16). Catalysed by starch synthase (maltosyl-transferring): ET475_15075.
* Starch <=> Dextrin. Starch <=> Dextrin + Maltose (R02112, EC 3.2.1.133). Catalysed by cyclomaltodextrinase / maltogenic alpha-amylase / neopullulanase: ET475_03140.
* Starch <=> Cyclomaltodextrin (R11260, EC 2.4.1.19). Catalysed by cyclomaltodextrin glucanotransferase: ET475_03165.
* Cyclomaltodextrin <=> Maltodextrin. Cyclomaltodextrin + H2O <=> Maltodextrin (R03122, EC 3.2.1.54). Catalysed by cyclomaltodextrinase / maltogenic alpha-amylase / neopullulanase: ET475_03140.
* Maltodextrin <=> Maltose. Maltodextrin + H2O <=> Maltose (R11262, EC 3.2.1.133). Catalysed by cyclomaltodextrinase / maltogenic alpha-amylase / neopullulanase: ET475_03140.
* Maltose <=> D-Glucose. Maltose + H2O <=> 2 D-Glucose (R00028, EC 3.2.1.20). Catalysed by alpha-glucosidase: ET475_03160, ET475_07320, ET475_09880.
* 4a-Hydroxytetrahydrobiopterin <=> Dihydrobiopterin. 4a-Hydroxytetrahydrobiopterin <=> Dihydrobiopterin + H2O (R04734, EC 4.2.1.96). Catalysed by 4a-hydroxytetrahydrobiopterin dehydratase: ET475_06140, ET475_11375.
* Tetrahydrobiopterin <=> 7,8-Dihydrobiopterin. Tetrahydrobiopterin + NADP+ <=> 7,8-Dihydrobiopterin + NADPH + H+ (R11765, EC 1.5.1.3). Catalysed by dihydrofolate reductase: ET475_12875.
* Naringenin 7-O-beta-D-glucoside <=> Naringin. Naringin + H2O <=> Naringenin 7-O-beta-D-glucoside + beta-L-Rhamnose (R13064, EC 3.2.1.40). Catalysed by alpha-L-rhamnosidase: ET475_04600.
* Naringenin <=> Naringenin 7-O-beta-D-glucoside. Naringenin 7-O-beta-D-glucoside + H2O <=> Naringenin + beta-D-Glucose (R13081, EC 3.2.1.21). Catalysed by beta-glucosidase: ET475_02940, ET475_07740, ET475_07745, ET475_09545, ET475_16315; beta-glucosidase: ET475_03380, ET475_04650, ET475_07365, ET475_09495, ET475_16220.
* Tyramine <=> 4-Hydroxyphenylacetaldehyde. Tyramine + H2O + Oxygen <=> 4-Hydroxyphenylacetaldehyde + Ammonia + Hydrogen peroxide (R02382, EC 1.4.3.21). Catalysed by primary-amine oxidase: ET475_01910.
* 1,3-Diaminopropane <=> 3-Aminopropanal. 1,3-Diaminopropane + Oxygen + H2O <=> 3-Aminopropanal + Ammonia + Hydrogen peroxide (R03139, EC 1.4.3.21). Catalysed by primary-amine oxidase: ET475_01910.
* (S)-4-Hydroxymandelonitrile <=> Dhurrin. Dhurrin + H2O <=> (S)-4-Hydroxymandelonitrile + beta-D-Glucose (R10035, EC 3.2.1.21). Catalysed by beta-glucosidase: ET475_02940, ET475_07740, ET475_07745, ET475_09545, ET475_16315; beta-glucosidase: ET475_03380, ET475_04650, ET475_07365, ET475_09495, ET475_16220.
* Sphinganine 1-phosphate <=> Ethanolamine phosphate. Sphinganine 1-phosphate <=> Ethanolamine phosphate + Hexadecanal (R02464, EC 4.1.2.27). Catalysed by sphinganine-1-phosphate aldolase: ET475_10665.
* Reduced FMN <=> FMN. Reduced FMN + NADP+ <=> FMN + NADPH + H+ (R05706, EC 1.5.1.38). Catalysed by FMN reductase: ET475_06030, ET475_12810.
* 2-Hydroxyhepta-2,4-dienedioate <=> 2,4-Dihydroxyhept-2-enedioate. 2-Hydroxyhepta-2,4-dienedioate + H2O <=> 2,4-Dihydroxyhept-2-enedioate (R06897, EC 4.2.1.-). Catalysed by 2-oxo-hept-3-ene-1,7-dioate hydratase: hpaH (ET475_02130).
* 2-Oxohept-3-enedioate <=> 2,4-Dihydroxyhept-2-enedioate. 2-Oxohept-3-enedioate + H2O <=> 2,4-Dihydroxyhept-2-enedioate (R04132, EC 4.2.1.-). Catalysed by 2-oxo-hept-3-ene-1,7-dioate hydratase: hpaH.
* D-Galacturonate <=> D-Galactaro-1,5-lactone. D-Galacturonate + NAD+ <=> D-Galactaro-1,5-lactone + NADH + H+ (R10841, EC 1.1.1.203). Catalysed by uronate dehydrogenase: ET475_09450.
* Methyl acetate <=> Acetate. Methyl acetate + H2O <=> Acetate + Methanol (R10705, EC 3.1.1.114). Catalysed by methyl acetate hydrolase: ET475_17695.
* Dopamine <=> 3,4-Dihydroxyphenylacetaldehyde. Dopamine + H2O + Oxygen <=> 3,4-Dihydroxyphenylacetaldehyde + Ammonia + Hydrogen peroxide (R04300, EC 1.4.3.21). Catalysed by primary-amine oxidase: ET475_01910.
* 5-Oxoproline <=> L-Glutamate. ATP + 5-Oxoproline + 2 H2O <=> ADP + Orthophosphate + L-Glutamate (R00251, EC 3.5.2.9). Catalysed by 5-oxoprolinase (ATP-hydrolysing) subunit A: ET475_09640.
* Propanoate <=> Propanoyl-CoA. ATP + Propanoate + CoA <=> ADP + Orthophosphate + Propanoyl-CoA (R00920, EC 6.2.1.13). Catalysed by acetate---CoA ligase (ADP-forming): ET475_07905.
* Propanoate <=> Propanoyl-CoA. ATP + Propanoate + CoA <=> AMP + Diphosphate + Propanoyl-CoA (R00925, EC 6.2.1.1). Catalysed by acetyl-CoA synthetase: ET475_02535.
* Propanoate <=> Propanoyl phosphate. ATP + Propanoate <=> ADP + Propanoyl phosphate (R01353, EC 2.7.2.1). Catalysed by acetate kinase: ET475_01525.
* D-Tagatose 6-phosphate <=> D-Tagatose 1,6-bisphosphate. D-Tagatose 6-phosphate + ATP <=> D-Tagatose 1,6-bisphosphate + ADP (R03236, EC 2.7.1.11). Catalysed by 6-phosphofructokinase 2: ET475_12935; ATP-dependent phosphofructokinase / diphosphate-dependent phosphofructokinase: ET475_12720.
* D-Tagatose 6-phosphate <=> D-Tagatose 1,6-bisphosphate. CTP + D-Tagatose 6-phosphate <=> CDP + D-Tagatose 1,6-bisphosphate (R03237, EC 2.7.1.11). Catalysed by 6-phosphofructokinase 2: ET475_12935.
* D-Tagatose 6-phosphate <=> D-Tagatose 1,6-bisphosphate. UTP + D-Tagatose 6-phosphate <=> UDP + D-Tagatose 1,6-bisphosphate (R03238, EC 2.7.1.11). Catalysed by 6-phosphofructokinase 2: ET475_12935.
* D-Tagatose 6-phosphate <=> D-Tagatose 1,6-bisphosphate. ITP + D-Tagatose 6-phosphate <=> IDP + D-Tagatose 1,6-bisphosphate (R03239, EC 2.7.1.11). Catalysed by 6-phosphofructokinase 2: ET475_12935.
* myo-Inositol 4-phosphate <=> myo-Inositol. myo-Inositol 4-phosphate + H2O <=> myo-Inositol + Orthophosphate (R01186, EC 3.1.3.25). Catalysed by myo-inositol-1(or 4)-monophosphatase: ET475_01585, ET475_03770, ET475_03790, ET475_11030.
* 4-Aminobutyraldehyde <=> 4-Aminobutanoate. 4-Aminobutyraldehyde + NADP+ + H2O <=> 4-Aminobutanoate + NADPH + H+ (R01986, EC 1.2.1.3). Catalysed by aldehyde dehydrogenase (NAD+): ET475_12690.
* 4-Aminobutyraldehyde <=> 4-Aminobutanoate. 4-Aminobutyraldehyde + NAD+ + H2O <=> 4-Aminobutanoate + NADH + H+ (R02549, EC 1.2.1.3). Catalysed by aldehyde dehydrogenase (NAD+): ET475_12690.
* N-Methylputrescine <=> 1-Methylpyrrolinium. N-Methylputrescine + Oxygen + H+ <=> 1-Methylpyrrolinium + Hydrogen peroxide + Ammonia (R04027, EC 1.4.3.21). Catalysed by primary-amine oxidase: ET475_01910.
* Putrescine <=> N-Acetylputrescine. Acetyl-CoA + Putrescine <=> CoA + N-Acetylputrescine (R01154, EC 2.3.1.57). Catalysed by diamine N-acetyltransferase: ET475_02325.
* 3,4-Dihydroxymandelaldehyde <=> 3,4-Dihydroxyphenylethyleneglycol. 3,4-Dihydroxyphenylethyleneglycol + NAD+ <=> 3,4-Dihydroxymandelaldehyde + NADH + H+ (R04880, EC 1.1.1.1). Catalysed by alcohol dehydrogenase: ET475_01990; alcohol dehydrogenase, propanol-preferring: ET475_09990, adhP.

This pathway is Metabolic pathways - Microbacterium protaetiae.
KEGG pathway mprt01100
